AGORA2 Staphylococcus aureus M0035: Butanoate metabolism
Organism: Staphylococcus aureus M0035
5 reactions and 5 genes.

1. acetolactate decarboxylase (ACLDC), EC 4.1.1.5
   (S)-2-Acetolactate + H+ => (R)-Acetoin + CO2  (cytosol)
   Genes: SWG_RS14640 or SWG_RS12730

2. acetoin dehydrogenase complex (ACTNDH), EC 2.3.1.190
   (R)-Acetoin + CoA + NAD+ <=> Acetaldehyde + Acetyl-CoA + H+ + NADH  (cytosol)

3. R R butanediol dehydrogenase (BTDD_RR), EC 1.1.1.4
   R R 2 3 Butanediol + NAD+ <=> (R)-Acetoin + H+ + NADH  (cytosol)
   Genes: SWG_RS15735

4. acyl-CoA dehydrogenase (butanoyl-CoA) (ACOAD1), EC 1.3.8.1
   crotonoyl-CoA(4-) + H+ + NADH <=> Butanoyl-CoA + NAD+  (cytosol)
   Genes: SWG_RS13100 or SWG_RS15975

5. acyl-CoA dehydrogenase (hexanoyl-CoA) (ACOAD2), EC 1.3.8.1
   H+ + trans-Hex-2-enoyl-CoA + NADH <=> Hexanoyl-CoA (n-C6:0CoA) + NAD+  (cytosol)
   Genes: SWG_RS15975 or SWG_RS13100

Genes: SWG_RS14640, SWG_RS12730, SWG_RS13100, SWG_RS15975, SWG_RS15735